Delftia acidovorans SPH-1 (cgj-tang/MAMBO_MCMC_run): Transport, extracellular
Organism: Delftia acidovorans
120 reactions and 82 genes.
The model file names no subsystems; reactions are grouped by the subsystem or pathway that their identifiers have in BiGG, VMH, KEGG or MetaCyc, so a group may be only a fragment of its pathway.

- 1,2-Diacyl-sn-glycerol (dioctadecanoyl, n-C18:0) [extracellular] => 1,2-Diacyl-sn-glycerol (dioctadecanoyl, n-C18:0) [cytosol]. 1,2 diacylglycerol transport (extracellular to cytoplasm, n-C18:0), no gene assigned.
- meso-2,6-Diaminoheptanedioate [extracellular] + proton [extracellular] <=> meso-2,6-Diaminoheptanedioate [cytosol] + proton [cytosol]. meso-2,6-Diaminoheptanedioate transport via proton symport, reversible, no gene assigned.
- 2-Demethylmenaquinone 8 [extracellular] + ATP [cytosol] + Water [cytosol] => 2-Demethylmenaquinone 8 [cytosol] + ADP [cytosol] + proton [cytosol] + hydrogenphosphate [cytosol]. 2-Demethylmenaquinone 8 uptake via ABC transporter, no gene assigned.
- 2-Hydroxyphenylacetate [extracellular] + proton [extracellular] <=> 2-Hydroxyphenylacetate [cytosol] + proton [cytosol]. 2-Hydroxyphenylacetate transport in via proton symport reversible, no gene assigned.
- 2-Oxobutanoate [extracellular] + proton [extracellular] <=> 2-Oxobutanoate [cytosol] + proton [cytosol]. 2-Oxobutanoate transport via proton symport, reversible, no gene assigned.
- 3-Hydroxyphenylacetate [extracellular] + proton [extracellular] <=> 3-Hydroxyphenylacetate [cytosol] + proton [cytosol]. 3-Hydroxyphenylacetate transport in via proton symport reversible, no gene assigned.
- (3,4-dihydroxyphenyl)acetate [extracellular] + proton [extracellular] <=> (3,4-dihydroxyphenyl)acetate [cytosol] + proton [cytosol]. (3,4-dihydroxyphenyl)acetate transport in via proton symport reversible, no gene assigned.
- 3-methyl-2-oxopentanoate [extracellular] + proton [extracellular] <=> 3-methyl-2-oxopentanoate [cytosol] + proton [cytosol]. 3-Methyl-2-oxopentanoate transport via proton symport reversible, no gene assigned.
- 4-Aminobenzoate [extracellular] + proton [extracellular] => 4-Aminobenzoate [cytosol] + proton [cytosol]. 4-aminobenzoic acid transport via proton symport, no gene assigned.
- 4-Aminobutanoate [extracellular] + proton [extracellular] <=> 4-Aminobutanoate [cytosol] + proton [cytosol]. 4-aminobutyrate reversible transport in via proton symport (EC 1.2.1.19), encoded by g.1274.peg.1590 [g124].
- acetaldehyde [extracellular] <=> acetaldehyde [cytosol]. acetaldehyde reversible transport, no gene assigned.
- acetate [extracellular] <=> acetate [cytosol]. acetate transporter, no gene assigned.
- Adenosine [extracellular] + proton [extracellular] <=> Adenosine [cytosol] + proton [cytosol]. adenosine transport CNT3, no gene assigned.
- 2-Oxoglutarate [extracellular] + proton [extracellular] <=> 2-Oxoglutarate [cytosol] + proton [cytosol]. 2-oxoglutarate reversible transport via symport, encoded by g.1274.peg.131 [g225].
- L-alanyl-L-aspartate [extracellular] + ATP [cytosol] + Water [cytosol] => ADP [cytosol] + L-alanyl-L-aspartate [cytosol] + proton [cytosol] + hydrogenphosphate [cytosol]. L-alanyl-L-aspartate transport via ABC system, encoded by g.1274.peg.5937 [g232] or g.1274.peg.2950 [g233] or g.1274.peg.5274 [g234] or g.1274.peg.5591 [g235] or g.1274.peg.5415 [g236].
- L-alanyl-L-glutamine [extracellular] + ATP [cytosol] + Water [cytosol] => ADP [cytosol] + L-alanyl-L-glutamine [cytosol] + proton [cytosol] + hydrogenphosphate [cytosol]. L-alanyl-L-glutamine transport via ABC system, encoded by g.1274.peg.5937 [g232] or g.1274.peg.2950 [g233] or g.1274.peg.5274 [g234] or g.1274.peg.5591 [g235] or g.1274.peg.5415 [g236].
- L-alanyl-L-glutamate [extracellular] + ATP [cytosol] + Water [cytosol] => ADP [cytosol] + L-alanyl-L-glutamate [cytosol] + proton [cytosol] + hydrogenphosphate [cytosol]. L-alanyl-L-glutamate transport via ABC system, encoded by g.1274.peg.5937 [g232] or g.1274.peg.5274 [g234] or g.1274.peg.2950 [g233] or g.1274.peg.5591 [g235] or g.1274.peg.5415 [g236].
- L-alanylglycine [extracellular] + ATP [cytosol] + Water [cytosol] => ADP [cytosol] + L-alanylglycine [cytosol] + proton [cytosol] + hydrogenphosphate [cytosol]. L-alanylglycine transport via ABC system, encoded by g.1274.peg.5937 [g232] or g.1274.peg.2950 [g233] or g.1274.peg.5274 [g234] or g.1274.peg.5591 [g235] or g.1274.peg.5415 [g236].
- L-alanyl-L-histidine [extracellular] + ATP [cytosol] + Water [cytosol] => ADP [cytosol] + L-alanyl-L-histidine [cytosol] + proton [cytosol] + hydrogenphosphate [cytosol]. L-alanyl-L-histidine transport via ABC system, encoded by g.1274.peg.5937 [g232] or g.1274.peg.2950 [g233] or g.1274.peg.5274 [g234] or g.1274.peg.5591 [g235] or g.1274.peg.5415 [g236].
- L-alanyl-L-leucine [extracellular] + ATP [cytosol] + Water [cytosol] => ADP [cytosol] + L-alanyl-L-leucine [cytosol] + proton [cytosol] + hydrogenphosphate [cytosol]. L-alanyl-L-leucine transport via ABC system, encoded by g.1274.peg.5937 [g232] or g.1274.peg.5274 [g234] or g.1274.peg.2950 [g233] or g.1274.peg.5591 [g235] or g.1274.peg.5415 [g236].
- L-alanyl-L-threonine [extracellular] + ATP [cytosol] + Water [cytosol] => ADP [cytosol] + L-alanyl-L-threonine [cytosol] + proton [cytosol] + hydrogenphosphate [cytosol]. L-alanyl-L-threonine transport via ABC system, encoded by g.1274.peg.5937 [g232] or g.1274.peg.5274 [g234] or g.1274.peg.2950 [g233] or g.1274.peg.5591 [g235] or g.1274.peg.5415 [g236].
- L-alanine [extracellular] + proton [extracellular] <=> L-alanine [cytosol] + proton [cytosol]. L-alanine reversible transport via proton symport, no gene assigned.
- L-argininium(1+) [extracellular] + proton [extracellular] <=> L-argininium(1+) [cytosol] + proton [cytosol]. L-arganine reversible transport via proton symport, no gene assigned.
- arsenite [extracellular] <=> arsenite [cytosol]. arsenite transport via diffusion, encoded by g.1274.peg.3491 [g274].
- (R)-3-hydroxybutyrate [extracellular] <=> (R)-3-hydroxybutyrate [cytosol]. Transport of (R)-3-hydroxybutanoate [extraorganism-cytosol](passive), encoded by g.1274.peg.2967 [g315].
- ATP [cytosol] + Biotin [extracellular] + Water [cytosol] => ADP [cytosol] + Biotin [cytosol] + proton [cytosol] + hydrogenphosphate [cytosol]. Biotin transport via ABC system, encoded by g.1274.peg.4639 [g320].
- ATP [cytosol] + butanesulfonate [extracellular] + Water [cytosol] => ADP [cytosol] + butanesulfonate [cytosol] + proton [cytosol] + hydrogenphosphate [cytosol]. butanesulfonate transport via ABC system, encoded by (g.1274.peg.5884 [g323] or g.1274.peg.3969 [g324] or g.1274.peg.3520 [g325] or g.1274.peg.5681 [g326] or g.1274.peg.4165 [g327]) and (g.1274.peg.963 [g328] or g.1274.peg.4724 [g329]) and (g.1274.peg.5883 [g330] or g.1274.peg.5664 [g331] or g.1274.peg.3384 [g332]).
- butyrate [extracellular] + proton [extracellular] => butyrate [cytosol] + proton [cytosol]. Butyrate transport via proton symport, no gene assigned.
- calcium(2+) [extracellular] + proton [cytosol] => calcium(2+) [cytosol] + proton [extracellular]. Calcium transport via proton antiport, irreversible, encoded by Unknown [g38].
- ATP [cytosol] + Cob(I)alamin [extracellular] + Water [cytosol] => ADP [cytosol] + Cob(I)alamin [cytosol] + proton [cytosol] + hydrogenphosphate [cytosol]. Cob(1)alamin transport via ABC system (EC 3.6.3.33), encoded by (g.1274.peg.2594 [g336] or g.1274.peg.2980 [g337] or g.1274.peg.3689 [g338] or g.1274.peg.5296 [g339]) and (g.1274.peg.2469 [g199] or g.1274.peg.5236 [g198]) and Unknown [g38] and (g.1274.peg.5856 [g201] or g.1274.peg.3722 [g202] or g.1274.peg.2773 [g200]).
- ATP [cytosol] + L-cysteinylglycine [extracellular] + Water [cytosol] => ADP [cytosol] + L-cysteinylglycine [cytosol] + proton [cytosol] + hydrogenphosphate [cytosol]. L-cysteinylglycine transport via ABC system, encoded by g.1274.peg.5937 [g232] or g.1274.peg.2950 [g233] or g.1274.peg.5274 [g234] or g.1274.peg.5591 [g235] or g.1274.peg.5415 [g236].
- Choline [extracellular] + proton [extracellular] <=> Choline [cytosol] + proton [cytosol]. choline transport via proton symport, reversible, encoded by g.1274.peg.4602 [g357].
- carbon dioxide [extracellular] <=> carbon dioxide [cytosol]. CO2 transporter via diffusion, encoded by Unknown [g38].
- L-cysteine [extracellular] + proton [extracellular] <=> L-cysteine [cytosol] + proton [cytosol]. L-cysteine reversible transport via proton symport, no gene assigned.
- Cytidine [extracellular] + proton [extracellular] <=> Cytidine [cytosol] + proton [cytosol]. cytidine transport in via proton symport, reversible, no gene assigned.
- ATP [cytosol] + Co2+ [extracellular] + Water [cytosol] => ADP [cytosol] + Co2+ [cytosol] + proton [cytosol] + hydrogenphosphate [cytosol]. Cobalt transport via ABC system, no gene assigned.
- 2-deoxyadenosine [extracellular] + proton [extracellular] <=> 2-deoxyadenosine [cytosol] + proton [cytosol]. deoxyadenosine transport in via proton symport reversible, no gene assigned.
- ATP [cytosol] + 2-deoxy-D-ribose [extracellular] + Water [cytosol] => ADP [cytosol] + 2-deoxy-D-ribose [cytosol] + proton [cytosol] + hydrogenphosphate [cytosol]. Deoxyribose transport via ABC system, encoded by (g.1274.peg.5706 [g493] or g.1274.peg.4695 [g494] or g.1274.peg.5229 [g495] or g.1274.peg.2505 [g496]) and (g.1274.peg.4553 [g497] or g.1274.peg.5112 [g498]) and Unknown [g38] and Unknown [g38].
- proton [extracellular] + D-serine [extracellular] <=> proton [cytosol] + D-serine [cytosol]. d_Serine transport via proton symport, encoded by g.1274.peg.3541 [g428].
- proton [extracellular] + (R)-lactate [extracellular] <=> proton [cytosol] + (R)-lactate [cytosol]. D-lactate transport via proton symport, no gene assigned.
- ATP [cytosol] + ethanesulfonate [extracellular] + Water [cytosol] => ADP [cytosol] + ethanesulfonate [cytosol] + proton [cytosol] + hydrogenphosphate [cytosol]. ethanesulfonate transport via ABC system, encoded by (g.1274.peg.4724 [g329] or g.1274.peg.963 [g328]) and (g.1274.peg.4165 [g327] or g.1274.peg.5681 [g326] or g.1274.peg.3520 [g325] or g.1274.peg.3969 [g324] or g.1274.peg.5884 [g323]) and (g.1274.peg.3384 [g332] or g.1274.peg.5664 [g331] or g.1274.peg.5883 [g330]).
- ethanol [extracellular] <=> ethanol [cytosol]. ethanol reversible transport (EC 2.8.2.4), no gene assigned.
- Formate [extracellular] <=> Formate [cytosol]. formate transport via diffusion, no gene assigned.
- glycolaldehyde [extracellular] <=> glycolaldehyde [cytosol]. Glycoaldehydye reversible transport, no gene assigned.
- L-glutamine [extracellular] + proton [extracellular] <=> L-glutamine [cytosol] + proton [cytosol]. L-glutamine reversible transport via proton symport, no gene assigned.
- ATP [cytosol] + Glycyl-L-asparagine [extracellular] + Water [cytosol] => ADP [cytosol] + Glycyl-L-asparagine [cytosol] + proton [cytosol] + hydrogenphosphate [cytosol]. Glycyl-L-asparagine transport via ABC system, encoded by g.1274.peg.5937 [g232] or g.1274.peg.2950 [g233] or g.1274.peg.5274 [g234] or g.1274.peg.5591 [g235] or g.1274.peg.5415 [g236].
- ATP [cytosol] + Glycyl-L-aspartate [extracellular] + Water [cytosol] => ADP [cytosol] + Glycyl-L-aspartate [cytosol] + proton [cytosol] + hydrogenphosphate [cytosol]. Glycyl-L-aspartate transport via ABC system, encoded by g.1274.peg.5937 [g232] or g.1274.peg.5274 [g234] or g.1274.peg.2950 [g233] or g.1274.peg.5591 [g235] or g.1274.peg.5415 [g236].
- glycolate [extracellular] + proton [extracellular] <=> glycolate [cytosol] + proton [cytosol]. glycolate transport via proton symport, reversible, no gene assigned.
- Glycerol [cytosol] <=> Glycerol [extracellular]. glycerol transport via channel (EC 1.1.3.15), no gene assigned.
- ATP [cytosol] + Glycyl-L-glutamine [extracellular] + Water [cytosol] => ADP [cytosol] + Glycyl-L-glutamine [cytosol] + proton [cytosol] + hydrogenphosphate [cytosol]. Glycyl-L-glutamine transport via ABC system, encoded by g.1274.peg.5937 [g232] or g.1274.peg.5274 [g234] or g.1274.peg.2950 [g233] or g.1274.peg.5591 [g235] or g.1274.peg.5415 [g236].
- ATP [cytosol] + Glycyl-L-glutamate [extracellular] + Water [cytosol] => ADP [cytosol] + Glycyl-L-glutamate [cytosol] + proton [cytosol] + hydrogenphosphate [cytosol]. Glycyl-L-glutamate transport via ABC system, encoded by g.1274.peg.5937 [g232] or g.1274.peg.5274 [g234] or g.1274.peg.2950 [g233] or g.1274.peg.5591 [g235] or g.1274.peg.5415 [g236].
- Glycylleucine [extracellular] + proton [extracellular] => Glycylleucine [cytosol] + proton [cytosol]. transport of Glycylleucine by the apical PEPT1 amino acid transporters across the brush border cells of the enterocytes of the intestine and renal cells, encoded by g.1274.peg.5937 [g232] or g.1274.peg.2950 [g233] or g.1274.peg.5274 [g234] or g.1274.peg.5591 [g235] or g.1274.peg.5415 [g236].
- Glycylleucine + Water <=> Glycine + L-leucine in the cytosol. hydrolysis of Glycylleucine in the small intestine for cellular uptake (EC 3.4.11.2), encoded by g.1274.peg.4659 [g227] or g.1274.peg.4790 [g226] or g.1274.peg.2206 [g228] or g.1274.peg.2757 [g229] or g.1274.peg.2527 [g230] or g.1274.peg.3961 [g231] or g.1274.peg.2527 [g230].
- Glycylproline + Water <=> Glycine + L-proline in the cytosol. hydrolysis of Prolylglycine in the small intestine for cellular uptake (EC 3.4.13.18), encoded by g.1274.peg.4790 [g226] or g.1274.peg.4659 [g227] or g.1274.peg.2206 [g228] or g.1274.peg.2757 [g229] or g.1274.peg.2527 [g230] or g.1274.peg.3961 [g231] or g.1274.peg.2527 [g230].
- Glycine [extracellular] + proton [extracellular] <=> Glycine [cytosol] + proton [cytosol]. glycine reversible transport via proton symport, encoded by g.1274.peg.3541 [g428].
- L-proline [extracellular] <=> L-proline [cytosol]. transport of proline via PAT4, encoded by g.1274.peg.5572 [g1030].
- ATP [cytosol] + Glycyl-L-methionine [extracellular] + Water [cytosol] => ADP [cytosol] + Glycyl-L-methionine [cytosol] + proton [cytosol] + hydrogenphosphate [cytosol]. Glycyl-L-methionine transport via ABC system, encoded by g.1274.peg.5937 [g232] or g.1274.peg.2950 [g233] or g.1274.peg.5274 [g234] or g.1274.peg.5591 [g235] or g.1274.peg.5415 [g236].
- ATP [cytosol] + Glycylphenylalanine [extracellular] + Water [cytosol] => ADP [cytosol] + Glycylphenylalanine [cytosol] + proton [cytosol] + hydrogenphosphate [cytosol]. Glycyl-L-phenylalanine transport via ABC system, encoded by g.1274.peg.5937 [g232] or g.1274.peg.5274 [g234] or g.1274.peg.2950 [g233] or g.1274.peg.5591 [g235] or g.1274.peg.5415 [g236].
- ATP [cytosol] + Glycylproline [extracellular] + Water [cytosol] => ADP [cytosol] + Glycylproline [cytosol] + proton [cytosol] + hydrogenphosphate [cytosol]. Glycyl-L-proline transport via ABC system, encoded by g.1274.peg.5937 [g232] or g.1274.peg.5274 [g234] or g.1274.peg.2950 [g233] or g.1274.peg.5591 [g235] or g.1274.peg.5415 [g236].
- Reduced glutathione [extracellular] => Reduced glutathione [cytosol]. glutathione transport, no gene assigned.
- Guanine [extracellular] <=> Guanine [cytosol]. Guanine transport (EC 1.11.1.9), no gene assigned.
- Guanine [extracellular] + proton [extracellular] => Guanine [cytosol] + proton [cytosol]. guanine transport in via proton symport, no gene assigned.
- Water [extracellular] <=> Water [cytosol]. H2O transport via diffusion, encoded by Unknown [g38].
- Hydrogen sulfide [extracellular] <=> Hydrogen sulfide [cytosol]. h2s transport (diffusion), no gene assigned.
- ATP [cytosol] + Water [cytosol] + Hg2+ [cytosol] => ADP [cytosol] + proton [cytosol] + Hg2+ [extracellular] + hydrogenphosphate [cytosol]. Mercury (Hg+2) ABC transporter, encoded by g.1274.peg.3914 [g349] or g.1274.peg.4185 [g348] or g.1274.peg.2547 [g347] or g.1274.peg.594 [g346].
- Hypoxanthine [extracellular] => Hypoxanthine [cytosol]. Hypoxanthine transport irreversible, encoded by g.1274.peg.5774 [g727].
- proton [extracellular] + Indole [extracellular] <=> proton [cytosol] + Indole [cytosol]. Indole transport via proton symport, reversible, no gene assigned.
- Inosine [extracellular] <=> Inosine [cytosol]. Inosine transport (diffusion), no gene assigned.
- ATP [cytosol] + Water [cytosol] + Isethionic acid [extracellular] => ADP [cytosol] + proton [cytosol] + Isethionic acid [cytosol] + hydrogenphosphate [cytosol]. isethionate transport via ABC system, encoded by (g.1274.peg.3969 [g324] or g.1274.peg.5884 [g323] or g.1274.peg.5681 [g326] or g.1274.peg.3520 [g325] or g.1274.peg.4165 [g327]) and (g.1274.peg.963 [g328] or g.1274.peg.4724 [g329]) and (g.1274.peg.5883 [g330] or g.1274.peg.5664 [g331] or g.1274.peg.3384 [g332]).
- proton [extracellular] + Isobutyrate, 2-Methylpropanoate [extracellular] <=> proton [cytosol] + Isobutyrate, 2-Methylpropanoate [cytosol]. Isobutyrate transport via proton symport, no gene assigned.
- proton [extracellular] + Isovalerate, 3-Methylbutanoate [extracellular] <=> proton [cytosol] + Isovalerate, 3-Methylbutanoate [cytosol]. Isovalerate transport via proton symport, no gene assigned.
- proton [extracellular] + (S)-lactate [extracellular] <=> proton [cytosol] + (S)-lactate [cytosol]. L-lactate reversible transport via proton symport, encoded by g.1274.peg.6118 [g822] or g.1274.peg.2655 [g823] or g.1274.peg.4907 [g824].
- (S)-malate(2-) [extracellular] + Sodium [extracellular] <=> (S)-malate(2-) [cytosol] + Sodium [cytosol]. na1[c]/malate symporter, encoded by g.1274.peg.131 [g225].
- proton [extracellular] + (S)-malate(2-) [extracellular] => proton [cytosol] + (S)-malate(2-) [cytosol]. L malate transport in via proton symport, encoded by g.1274.peg.1639 [g585] or g.1274.peg.131 [g225].
- 2 proton [extracellular] + (S)-malate(2-) [extracellular] => 2 proton [cytosol] + (S)-malate(2-) [cytosol]. Malate transport via proton symport (2 H), encoded by g.1274.peg.2324 [g296].
- ATP [cytosol] + Water [cytosol] + L-methionyl-L-alanine [extracellular] => ADP [cytosol] + proton [cytosol] + L-methionyl-L-alanine [cytosol] + hydrogenphosphate [cytosol]. L-methionyl-L-alanine transport via ABC system, encoded by g.1274.peg.5937 [g232] or g.1274.peg.5274 [g234] or g.1274.peg.2950 [g233] or g.1274.peg.5591 [g235] or g.1274.peg.5415 [g236].
- proton [extracellular] + L-methionine [extracellular] <=> proton [cytosol] + L-methionine [cytosol]. L-methionine reversible transport via proton symport, no gene assigned.
- Menaquinone 8 [cytosol] <=> Menaquinone 8 [extracellular]. Menaquinone secretion/ uptake (menaquinone 8), no gene assigned.
- proton [cytosol] + Nicotinate [cytosol] <=> proton [extracellular] + Nicotinate [extracellular]. Nicotinic acid transport by proton symport reversible, no gene assigned.
- proton [extracellular] + Sodium [cytosol] => proton [cytosol] + Sodium [extracellular]. sodium transport out via proton antiport, encoded by g.1274.peg.5261 [g896].
- proton [cytosol] + Nicotinamide [cytosol] <=> proton [extracellular] + Nicotinamide [extracellular]. Nicotinamide transport by proton symport reversible, no gene assigned.
- Ammonium [extracellular] <=> Ammonium [cytosol]. NH4tb (EC 3.2.1.18), encoded by g.1274.peg.1068 [g902] or g.1274.peg.2350 [g903].
- O2 [extracellular] <=> O2 [cytosol]. o2 transport (diffusion) (EC 3.1.3.5), encoded by Unknown [g38].
- octadecenoate (n-C18:1) [extracellular] <=> octadecenoate (n-C18:1) [cytosol]. fatty acid transport via diffusion, no gene assigned.
- proton [extracellular] + Ornithine [extracellular] <=> proton [cytosol] + Ornithine [cytosol]. orntithine reversible transport in via proton symport, no gene assigned.
- ATP [cytosol] + Water [cytosol] + Lead [cytosol] => ADP [cytosol] + proton [cytosol] + Lead [extracellular] + hydrogenphosphate [cytosol]. Lead (Pb+2) ABC transporter, encoded by g.1274.peg.2547 [g347] or g.1274.peg.594 [g346] or g.1274.peg.4185 [g348] or g.1274.peg.3914 [g349].
- proton [extracellular] + keto-phenylpyruvate [extracellular] <=> proton [cytosol] + keto-phenylpyruvate [cytosol]. Phenylpyruvate transport in via proton symport reversible, no gene assigned.
- proton [extracellular] + hydrogenphosphate [extracellular] <=> proton [cytosol] + hydrogenphosphate [cytosol]. PIt6b (EC 3.2.1.18), encoded by g.1274.peg.4102 [g1007].
- 3 Sodium [extracellular] + hydrogenphosphate [extracellular] => 3 Sodium [cytosol] + hydrogenphosphate [cytosol]. PIt7ir, encoded by g.1274.peg.4196 [g1008].
- proton [extracellular] + propionate [extracellular] => proton [cytosol] + propionate [cytosol]. propionate transport in via proton symport irreversible, no gene assigned.
- proton [cytosol] + Diphosphate [cytosol] => proton [extracellular] + Diphosphate [extracellular]. Diphosphate export via proton symport, encoded by g.1274.peg.4102 [g1007].
- proton [extracellular] + L-proline [extracellular] => proton [cytosol] + L-proline [cytosol]. L proline transport in via proton symport, encoded by g.1274.peg.5572 [g1030].
- Sodium [extracellular] + L-proline [extracellular] => Sodium [cytosol] + L-proline [cytosol]. Na+/Proline-L symporter (EC 1.5.99.8), encoded by g.1274.peg.5961 [g1031].
- ATP [cytosol] + Water [cytosol] + Pyridoxamine [extracellular] => ADP [cytosol] + proton [cytosol] + hydrogenphosphate [cytosol] + Pyridoxamine [cytosol]. Pyridoxamine transport via ECF transporter, no gene assigned.
- ATP [cytosol] + Water [cytosol] + Pyridoxine [extracellular] => ADP [cytosol] + proton [cytosol] + hydrogenphosphate [cytosol] + Pyridoxine [cytosol]. Pyridoxine transport via ECF transporter, no gene assigned.
- ATP [cytosol] + Water [cytosol] + Pyridoxal [extracellular] => ADP [cytosol] + proton [cytosol] + hydrogenphosphate [cytosol] + Pyridoxal [cytosol]. Pyridoxal transport via ECF transporter, no gene assigned.
- proton [extracellular] + pyruvate [extracellular] <=> proton [cytosol] + pyruvate [cytosol]. pyruvate reversible transport via proton symport, no gene assigned.
- ATP [cytosol] + Water [cytosol] + Ubiquinone-8 [extracellular] => ADP [cytosol] + proton [cytosol] + hydrogenphosphate [cytosol] + Ubiquinone-8 [cytosol]. Ubiquinone-8 uptake via ABC transporter, no gene assigned.
- ATP [cytosol] + Water [cytosol] + D-ribose [cytosol] => ADP [cytosol] + proton [cytosol] + hydrogenphosphate [cytosol] + D-ribose [extracellular]. D-ribose transport out via ABC system, encoded by Unknown [g38] and Unknown [g38] and (g.1274.peg.2505 [g496] or g.1274.peg.5229 [g495] or g.1274.peg.4695 [g494] or g.1274.peg.5706 [g493]) and (g.1274.peg.4553 [g497] or g.1274.peg.5112 [g498]).
- ATP [cytosol] + Water [cytosol] + Siroheme [extracellular] => ADP [cytosol] + proton [cytosol] + hydrogenphosphate [cytosol] + Siroheme [cytosol]. Siroheme transport via ABC system, no gene assigned.
- 2 proton [extracellular] + Succinate [extracellular] => 2 proton [cytosol] + Succinate [cytosol]. succinate transport via proton symport (2 H), encoded by g.1274.peg.2324 [g296].
- ATP [cytosol] + Water [cytosol] + sulfoacetate [extracellular] => ADP [cytosol] + proton [cytosol] + hydrogenphosphate [cytosol] + sulfoacetate [cytosol]. sulfoacetate transport via ABC system, encoded by (g.1274.peg.3384 [g332] or g.1274.peg.5664 [g331] or g.1274.peg.5883 [g330]) and (g.1274.peg.3969 [g324] or g.1274.peg.5884 [g323] or g.1274.peg.5681 [g326] or g.1274.peg.3520 [g325] or g.1274.peg.4165 [g327]) and (g.1274.peg.4724 [g329] or g.1274.peg.963 [g328]).
- proton [extracellular] + Thymidine [extracellular] <=> proton [cytosol] + Thymidine [cytosol]. thymidine transport in via proton symport reversible, no gene assigned.
- proton [cytosol] + Thiamin [extracellular] <=> proton [extracellular] + Thiamin [cytosol]. Thiamine transport in via proton  antiport, encoded by g.1274.peg.280 [g241] or g.1274.peg.2249 [g242].
- proton [extracellular] + tyraminium [extracellular] <=> proton [cytosol] + tyraminium [cytosol]. Tyramine transport in via proton symport reversible, no gene assigned.
- Urea [extracellular] <=> Urea [cytosol]. Urea transport via facilitate diffusion (EC 2.7.4.14), encoded by g.1274.peg.2400 [g1176].
- proton [extracellular] + Uridine [extracellular] <=> proton [cytosol] + Uridine [cytosol]. uridine transport in via proton symport reversible, no gene assigned.
- Citrate [extracellular] + proton [extracellular] <=> Citrate [cytosol] + proton [cytosol]. Active transport, no gene assigned.
- L-glutamate(1-) [extracellular] + Sodium [extracellular] => L-glutamate(1-) [cytosol] + Sodium [cytosol]. Major Facilitator(MFS) TCDB:2.A.18.6.3, encoded by g.1274.peg.4956 [g1300].
- Chloride [extracellular] <=> Chloride [cytosol]. Major Facilitator(MFS) TCDB:2.A.1.14.6, encoded by g.1274.peg.5406 [g1301] or g.1274.peg.488 [g1302].
- L-aspartate(1-) [extracellular] + 2 proton [extracellular] <=> L-aspartate(1-) [cytosol] + 2 proton [cytosol]. Aspartate transport via proton symport (2 H), encoded by g.1274.peg.2324 [g296].
- L-aspartate(1-) [cytosol] => L-aspartate(1-) [extracellular]. diffusion of aspartate into blood, no gene assigned.
- Cadmium [cytosol] + proton [extracellular] + potassium [extracellular] <=> Cadmium [extracellular] + proton [cytosol] + potassium [cytosol]. cadmium transport out via antiport, reversible, encoded by g.1274.peg.1283 [g350] or g.1274.peg.3921 [g351] or g.1274.peg.4076 [g352].
- potassium [extracellular] <=> potassium [cytosol]. potassium transport via uniport reversible (facilitated diffusion), encoded by g.1274.peg.1103 [g803] or g.1274.peg.5052 [g804] or g.1274.peg.1668 [g805].
- proton [extracellular] + potassium [cytosol] => proton [cytosol] + potassium [extracellular]. potassium proton antiporter irreversible, encoded by g.1274.peg.5080 [g806] or g.1274.peg.5207 [g807].
- ATP [cytosol] + Water [cytosol] + potassium [extracellular] => ADP [cytosol] + proton [extracellular] + potassium [cytosol] + hydrogenphosphate [cytosol]. H+/K+ gastric/non-gastric P-ATPase and ABC ATPase (EC 3.6.3.10), encoded by g.1274.peg.5215 [g701] or g.1274.peg.5007 [g702] or g.1274.peg.5333 [g703].
- Fumarate [cytosol] <=> Fumarate [extracellular]. Fumarate transport via diffusion, encoded by g.1274.peg.4302 [g584] or g.1274.peg.1639 [g585].
- Fumarate [extracellular] + 2 proton [extracellular] => Fumarate [cytosol] + 2 proton [cytosol]. Fumarate transport via proton symport (2 H), encoded by g.1274.peg.2324 [g296].
- proton [extracellular] + L-lysinium(1+) [extracellular] <=> proton [cytosol] + L-lysinium(1+) [cytosol]. L-lysine reversible transport via proton symport, encoded by g.1274.peg.3859 [g818].
- proton [extracellular] + L-lysinium(1+) [cytosol] => proton [cytosol] + L-lysinium(1+) [extracellular]. L-lysine transport out via proton antiport (cytoplasm to extracellular), encoded by g.1274.peg.2451 [g819] or g.1274.peg.2992 [g820].

Genes: g.1274.peg.1590, g.1274.peg.131, g.1274.peg.5937, g.1274.peg.2950, g.1274.peg.5274, g.1274.peg.5591, g.1274.peg.5415, g.1274.peg.3491, g.1274.peg.2324, g.1274.peg.2967, g.1274.peg.4639, g.1274.peg.5884, g.1274.peg.3969, g.1274.peg.3520, g.1274.peg.5681, g.1274.peg.4165, g.1274.peg.963, g.1274.peg.4724, g.1274.peg.5883, g.1274.peg.5664, g.1274.peg.3384, Unknown, g.1274.peg.2594, g.1274.peg.2980, g.1274.peg.3689, g.1274.peg.5296, g.1274.peg.2469, g.1274.peg.5236, g.1274.peg.5856, g.1274.peg.3722, g.1274.peg.2773, g.1274.peg.1283, g.1274.peg.3921, g.1274.peg.4076, g.1274.peg.4602, g.1274.peg.5706, g.1274.peg.4695, g.1274.peg.5229, g.1274.peg.2505, g.1274.peg.4553, g.1274.peg.5112, g.1274.peg.3541, g.1274.peg.4302, g.1274.peg.1639, g.1274.peg.4659, g.1274.peg.4790, g.1274.peg.2206, g.1274.peg.2757, g.1274.peg.2527, g.1274.peg.3961, g.1274.peg.3914, g.1274.peg.4185, g.1274.peg.2547, g.1274.peg.594, g.1274.peg.5215, g.1274.peg.5007, g.1274.peg.5333, g.1274.peg.5774, g.1274.peg.1103, g.1274.peg.5052, g.1274.peg.1668, g.1274.peg.5080, g.1274.peg.5207, g.1274.peg.3859, g.1274.peg.2451, g.1274.peg.2992, g.1274.peg.6118, g.1274.peg.2655, g.1274.peg.4907, g.1274.peg.5261, g.1274.peg.1068, g.1274.peg.2350, g.1274.peg.4102, g.1274.peg.4196, g.1274.peg.5572, g.1274.peg.5961, g.1274.peg.280, g.1274.peg.2249, g.1274.peg.2400, g.1274.peg.4956, g.1274.peg.5406, g.1274.peg.488